One subsystem of GCA_030296915.1 (dienerlab/2026_strain_course), a genome-scale metabolic model of an organism or community that the file does not name: 4 reactions and 5 genes.

- H2O + N-Acetyl-D-glucosamine 6-phosphate -> Acetate + D-Glucosamine phosphate in the cytosol. N-Acetyl-D-glucosamine-6-phosphate amidohydrolase (EC 3.5.1.25), encoded by AP028031_1_767.
- H2O + N-Acetyl-D-galactosamine 6-phosphate <-> Acetate + D-Galactosamine 6-phosphate in the cytosol. N-Acetyl-D-galactosamine 6-phosphate amidohydrolase (EC 3.5.1.25), encoded by AP028031_1_767.
- ATP + D-Tagatose 6-phosphate -> H+ + ADP + D-Tagatose 1,6-biphosphate in the cytosol. ATP:D-tagatose-6-phosphate 1-phosphotransferase (EC 2.7.1.11), encoded by AP028031_1_251 or AP028031_1_97.
- D-Tagatose 1,6-biphosphate <-> Glycerone-phosphate + Glyceraldehyde3-phosphate in the cytosol. D-tagatose 1,6-bisphosphate D-glyceraldehyde-3-phosphate-lyase (glycerone-phosphate-forming) (EC 4.1.2.40), encoded by AP028031_1_2074 or AP028031_1_324.

Subsystem: N-acetyl-D-galactosamine degradation